A KEGG organism pathway
Organism: Vibrio cholerae O1 LMA3984-4 (Prokaryotes > Bacteria > other Gammaproteobacteria > Vibrio)
Derived from the reference map by orthology, which does not show that the pathway is active here.
Only part of this genome's gene assignments is listed here.

## Reactions
- Malonyl-CoA + Acyl-carrier protein => Malonyl-[acyl-carrier protein]. Malonyl-CoA + Acyl-carrier protein <=> CoA + Malonyl-[acyl-carrier protein] (R01626, EC 2.3.1.39). Catalysed by [acyl-carrier-protein] S-malonyltransferase: VCLMA_A1761.
- Apo-[acyl-carrier protein] => Acyl-carrier protein. CoA + Apo-[acyl-carrier protein] <=> Adenosine 3',5'-bisphosphate + Acyl-carrier protein (R01625, EC 2.7.8.7). Catalysed by holo-[acyl-carrier protein] synthase: VCLMA_A2161; enterobactin synthetase component D / holo-[acyl-carrier protein] synthase: VCLMA_A0692, VCLMA_A0695.

This pathway is Mycolic acid biosynthesis - Vibrio cholerae O1 LMA3984-4.
KEGG pathway vcl00074
Class: Metabolism > Lipid metabolism
